Lysine biosynthesis in Medicago truncatula
Subsystem of Medicago_truncatula_SEED_model (dengxiao01/model_contorl), a genome-scale metabolic model of Medicago truncatula. It holds 5 reactions and 6 genes.
The model file names no subsystems; reactions are grouped by the subsystem or pathway that their identifiers have in BiGG, VMH, KEGG or MetaCyc, so a group may be only a fragment of its pathway.

- LL-2,6-Diaminopimelate <=> meso-2,6-Diaminopimelate in the stroma_0. LL-2,6-Diaminoheptanedioate 2-epimerase (EC 5.1.1.7), encoded by Medtr7g100345.1.
- H+ + meso-2,6-Diaminopimelate => CO2 + L-Lysine in the stroma_0. meso 2 6 diaminoheptanedioate carboxy lyase L lysine forming d0 (EC 4.1.1.20), encoded by Medtr5g022700.1.
- 2-Oxoglutarate + LL-2,6-Diaminopimelate <=> H2O + L-Glutamate + H+ + tetrahydrodipicolinate in the stroma_0. LL-2,6-diaminoheptanedioate:2-oxoglutarate aminotransferase (EC 2.6.1.83), encoded by Medtr2g008430.1 or Medtr4g092620.1.
- NAD + tetrahydrodipicolinate <=> NADH + H+ + Dihydrodipicolinate in the stroma_0. 2,3,4,5-Tetrahydrodipicolinate:NAD+ oxidoreductase (EC 1.3.1.26), encoded by Medtr8g028145.1 or Medtr1g101400.1.
- NADP + tetrahydrodipicolinate <=> NADPH + H+ + Dihydrodipicolinate in the stroma_0. 2,3,4,5-Tetrahydrodipicolinate:NADP+ oxidoreductase (EC 1.3.1.26), encoded by Medtr8g028145.1 or Medtr1g101400.1.

Genes: Medtr5g022700.1, Medtr7g100345.1, Medtr8g028145.1, Medtr1g101400.1, Medtr2g008430.1, Medtr4g092620.1